Cardiolipin Biosynthesis CL(a-13:0/i-14:0/i-13:0/a-13:0)[rac] (PW591777)

Organism: Bos taurus
Category: Metabolic
Propagated by homology from PW398184

Summary:
Cardiolipin (CL) is an important component of the inner mitochondrial membrane where it constitutes about 20% of the total lipid composition. It is essential for the optimal function of numerous enzymes that are involved in mitochondrial energy metabolism (Wikipedia). Cardiolipin biosynthesis occurs mainly in the mitochondria, but there also exists an alternative synthesis route for CDP-diacylglycerol that takes place in the endoplasmic reticulum. This second route may supplement this pathway. All membrane-localized enzymes are coloured dark green in the image. First, dihydroxyacetone phosphate (or glycerone phosphate) from glycolysis is used by the cytosolic enzyme glycerol-3-phosphate dehydrogenase [NAD(+)] to synthesize sn-glycerol 3-phosphate. Second, the mitochondrial outer membrane enzyme glycerol-3-phosphate acyltransferase esterifies an acyl-group to the sn-1 position of sn-glycerol 3-phosphate to form 1-acyl-sn-glycerol 3-phosphate (lysophosphatidic acid or LPA). Third, the enzyme 1-acyl-sn-glycerol-3-phosphate acyltransferase converts LPA into phosphatidic acid (PA or 1,2-diacyl-sn-glycerol 3-phosphate) by esterifying an acyl-group to the sn-2 position of the glycerol backbone. PA is then transferred to the inner mitochondrial membrane to continue cardiolipin synthesis. Fourth, magnesium-dependent phosphatidate cytidylyltransferase catalyzes the conversion of PA into CDP-diacylglycerol. Fifth, CDP-diacylglycerol--glycerol-3-phosphate 3-phosphatidyltransferase synthesizes phosphatidylglycerophosphate (PGP). Sixth, phosphatidylglycerophosphatase and protein-tyrosine phosphatase dephosphorylates PGP to form phosphatidylglycerol (PG). Last, cardiolipin synthase catalyzes the synthesis of cardiolipin by transferring a phosphatidyl group from a second CDP-diacylglycerol to PG. It requires a divalent metal cation cofactor.

Reactions among these elements:
1. Dihydroxyacetone phosphate + NADH => Glycerol 3-phosphate + NAD; enzyme: Glycerol-3-phosphate dehydrogenase [NAD(+)], cytoplasmic (GPD1)
2. Anteisotridecanoyl-CoA + Glycerol 3-phosphate => Coenzyme A + LysoPA(a-13:0/0:0); enzyme: Glycerol-3-phosphate acyltransferase
3. LysoPA(a-13:0/0:0) + Isotetradecanoyl-CoA => PA(a-13:0/i-14:0) + Coenzyme A; enzyme: 1-Acyl-sn-glycerol-3-phosphate acyltransferase epsilon
4. Cytidine triphosphate + PA(a-13:0/i-14:0) => Pyrophosphate + CDP-DG(a-13:0/i-14:0); enzyme: Phosphatidate cytidylyltransferase 2
5. CDP-DG(a-13:0/i-14:0) + Glycerol 3-phosphate => PGP(a-13:0/i-14:0) + Cytidine monophosphate; enzyme: CDP-diacylglycerol--glycerol-3-phosphate 3-phosphatidyltransferase, mitochondrial

Proteins:
Glycerol-3-phosphate dehydrogenase [NAD(+)], cytoplasmic (GPD1, Q5EA88); Glycerol-3-phosphate dehydrogenase [NAD(+)], cytoplasmic (GPD1, Q2HJE6); Phosphatidate cytidylyltransferase 2 (CDS2, A0JNC1); CDP-diacylglycerol--glycerol-3-phosphate 3-phosphatidyltransferase, mitochondrial (PGS1, Q2KJ28); Glycerol-3-phosphate acyltransferase; 1-Acyl-sn-glycerol-3-phosphate acyltransferase epsilon; Phosphatidylglycerophosphatase and protein-tyrosine phosphatase 1; Cardiolipin synthase

Genes in the diagram:
GPAM, AGPAT4, PTPMT1, CRLS1

Metabolites:
Anteisotridecanoyl-CoA; CDP-DG(a-13:0/i-14:0); CDP-DG(i-13:0/a-13:0); Coenzyme A; Cytidine monophosphate; Cytidine triphosphate; Dihydroxyacetone phosphate; Glycerol 3-phosphate; Hydrogen Ion; Isotetradecanoyl-CoA; LysoPA(a-13:0/0:0); NAD; NADH; PA(a-13:0/i-14:0); PG(16:0/16:0); PGP(a-13:0/i-14:0); Phosphate; Pyrophosphate; Water